Pathway: Selenocompound metabolism - Xanthomonas citri pv. citri MN11
KEGG pathway xcr00450
Organism: Xanthomonas citri pv. citri MN11 (Prokaryotes > Bacteria > other Gammaproteobacteria > Xanthomonas)
Projected from a reference pathway through KEGG orthologs, so not all of it need apply to this organism.
Class: Metabolism > Metabolism of other amino acids

Reactions
* L-Selenocysteine => L-Alanine + Hydrogen selenide. L-Selenocysteine + Reduced acceptor <=> Hydrogen selenide + L-Alanine + Acceptor (R03599, EC 4.4.1.16). Catalysed by cysteine desulfurase / selenocysteine lyase: J163_03098.
* Selenate => Adenylyl selenate. ATP + Selenate <=> Diphosphate + Adenylyl selenate (R04929, EC 2.7.7.4). Catalysed by bifunctional enzyme CysN/CysC: J163_03487; sulfate adenylyltransferase subunit 2: J163_03488.
* Se-Methyl-L-selenocysteine => Methaneselenol. Se-Methyl-L-selenocysteine + H2O <=> Pyruvate + Ammonia + Methaneselenol (R09366, EC 4.4.1.1). Catalysed by cystathionine gamma-lyase: J163_03760.
* L-Selenocysteine => L-Selenocystathionine. O-Phosphorylhomoserine + L-Selenocysteine <=> L-Selenocystathionine + Orthophosphate (R04944, EC 2.5.1.48). Catalysed by cystathionine gamma-synthase: J163_03200.
* Selenohomocysteine => L-Selenomethionine. Selenohomocysteine + 5-Methyltetrahydropteroyltri-L-glutamate <=> L-Selenomethionine + Tetrahydropteroyltri-L-glutamate (R09365, EC 2.1.1.13, 2.1.1.14). Catalysed by 5-methyltetrahydrofolate--homocysteine methyltransferase: J163_01708, J163_01709; 5-methyltetrahydropteroyltriglutamate--homocysteine methyltransferase: J163_00451.
* L-Selenomethionine => Methaneselenol. L-Selenomethionine + H2O <=> Methaneselenol + Ammonia + 2-Oxobutanoate (R04770, EC 4.4.1.1). Catalysed by cystathionine gamma-lyase: J163_03760.
* L-Selenomethionine => Selenomethionyl-tRNA(Met). ATP + L-Selenomethionine + tRNA(Met) <=> AMP + Diphosphate + Selenomethionyl-tRNA(Met) (R04773, EC 6.1.1.10). Catalysed by methionyl-tRNA synthetase: J163_01528.
* L-Selenocysteine => L-Selenocystathionine. O-Succinyl-L-homoserine + L-Selenocysteine <=> L-Selenocystathionine + Succinate (R04946, EC 2.5.1.48). Catalysed by cystathionine gamma-synthase: J163_03200.
* Selenite => Hydrogen selenide. Hydrogen selenide + 3 NADP+ + 3 H2O <=> Selenite + 3 NADPH + 5 H+ (R03596, EC 1.8.1.9). Catalysed by thioredoxin reductase (NADPH): J163_01315, J163_02150.
* Methylselenic acid => Methaneselenol. 2 NADPH + 2 H+ + Methylselenic acid <=> 2 NADP+ + 2 H2O + Methaneselenol (R09372, EC 1.8.1.9). Catalysed by thioredoxin reductase (NADPH): J163_01315, J163_02150.
